# Cardiolipin Biosynthesis CL(22:6(4Z,7Z,10Z,13Z,16Z,19Z)/20:4(5Z,8Z,11Z,14Z)/20:3(11Z,14Z,17Z)/20:4(5Z,8Z,11Z,14Z)) (SMP0337220)

Organism: Mus musculus
Category: Metabolite Pathway / Metabolic

## Reactions among these elements
1. Dihydroxyacetone phosphate + NADH => Glycerol 3-phosphate + NAD; enzyme: Glycerol-3-phosphate dehydrogenase [NAD(+)], cytoplasmic (Gpd1)
2. Docosahexaenoyl-CoA + Glycerol 3-phosphate => Coenzyme A + LysoPA(22:6(4Z,7Z,10Z,13Z,16Z,19Z)/0:0); enzyme: Glycerol-3-phosphate acyltransferase (Gpam)
3. LysoPA(22:6(4Z,7Z,10Z,13Z,16Z,19Z)/0:0) + Arachidonyl-CoA => PA(22:6(4Z,7Z,10Z,13Z,16Z,19Z)/20:4(5Z,8Z,11Z,14Z)) + Coenzyme A; enzyme: 1-Acyl-sn-glycerol-3-phosphate acyltransferase epsilon (Agpat5)
4. Cytidine triphosphate + PA(22:6(4Z,7Z,10Z,13Z,16Z,19Z)/20:4(5Z,8Z,11Z,14Z)) => Pyrophosphate + CDP-DG(22:6(4Z,7Z,10Z,13Z,16Z,19Z)/20:4(5Z,8Z,11Z,14Z)); enzyme: Phosphatidate cytidylyltransferase 2 (Cds2)
5. CDP-DG(22:6(4Z,7Z,10Z,13Z,16Z,19Z)/20:4(5Z,8Z,11Z,14Z)) + Glycerol 3-phosphate => PGP(22:6(4Z,7Z,10Z,13Z,16Z,19Z)/20:4(5Z,8Z,11Z,14Z)) + Cytidine monophosphate; enzyme: CDP-diacylglycerol--glycerol-3-phosphate 3-phosphatidyltransferase, mitochondrial (Pgs1)

## Proteins
Glycerol-3-phosphate dehydrogenase [NAD(+)], cytoplasmic (Gpd1, P13707); Glycerol-3-phosphate dehydrogenase [NAD(+)], cytoplasmic (Gpd1, Q5DTS5); 1-Acyl-sn-glycerol-3-phosphate acyltransferase epsilon (Agpat5, Q9D1E8); 1-acyl-sn-glycerol-3-phosphate acyltransferase epsilon (Agpat5, Q8CGN6); Phosphatidate cytidylyltransferase 2 (Cds2, Q99L43); Phosphatidate cytidylyltransferase 2 (Cds2, Q6NSU1); CDP-diacylglycerol--glycerol-3-phosphate 3-phosphatidyltransferase, mitochondrial (Pgs1, Q8BHF7); CDP-diacylglycerol--glycerol-3-phosphate 3-phosphatidyltransferase, mitochondrial (Pgs1, Q8R4R7); Phosphatidylglycerophosphatase and protein-tyrosine phosphatase 1 (Ptpmt1, Q66GT5); Phosphatidylglycerophosphatase and protein-tyrosine phosphatase 1 (Ptpmt1, Q9D622); Glycerol-3-phosphate acyltransferase; Cardiolipin synthase

## Genes in the diagram
Gpam, Crls1

## Metabolites
Arachidonyl-CoA; CDP-DG(22:6(4Z,7Z,10Z,13Z,16Z,19Z)/20:4(5Z,8Z,11Z,14Z)); Coenzyme A; Cytidine monophosphate; Cytidine triphosphate; Dihydroxyacetone phosphate; Docosahexaenoyl-CoA; Glycerol 3-phosphate; Hydrogen Ion; LysoPA(22:6(4Z,7Z,10Z,13Z,16Z,19Z)/0:0); NAD; NADH; PA(22:6(4Z,7Z,10Z,13Z,16Z,19Z)/20:4(5Z,8Z,11Z,14Z)); PG(16:0/16:0); PGP(22:6(4Z,7Z,10Z,13Z,16Z,19Z)/20:4(5Z,8Z,11Z,14Z)); Phosphate; Pyrophosphate; Water

## Description
Cardiolipin (CL) is an important component of the inner mitochondrial membrane where it constitutes about 20% of the total lipid composition. It is essential for the optimal function of numerous enzymes that are involved in mitochondrial energy metabolism (Wikipedia). Cardiolipin biosynthesis occurs mainly in the mitochondria, but there also exists an alternative synthesis route for CDP-diacylglycerol that takes place in the endoplasmic reticulum. This second route may supplement this pathway. All membrane-localized enzymes are coloured dark green in the image. First, dihydroxyacetone phosphate (or glycerone phosphate) from glycolysis is used by the cytosolic enzyme glycerol-3-phosphate dehydrogenase [NAD(+)] to synthesize sn-glycerol 3-phosphate. Second, the mitochondrial outer membrane enzyme glycerol-3-phosphate acyltransferase esterifies an acyl-group to the sn-1 position of sn-glycerol 3-phosphate to form 1-acyl-sn-glycerol 3-phosphate (lysophosphatidic acid or LPA). Third, the enzyme 1-acyl-sn-glycerol-3-phosphate acyltransferase converts LPA into phosphatidic acid (PA or 1,2-diacyl-sn-glycerol 3-phosphate) by esterifying an acyl-group to the sn-2 position of the glycerol backbone. PA is then transferred to the inner mitochondrial membrane to continue cardiolipin synthesis. Fourth, magnesium-dependent phosphatidate cytidylyltransferase catalyzes the conversion of PA into CDP-diacylglycerol. Fifth, CDP-diacylglycerol--glycerol-3-phosphate 3-phosphatidyltransferase synthesizes phosphatidylglycerophosphate (PGP). Sixth, phosphatidylglycerophosphatase and protein-tyrosine phosphatase dephosphorylates PGP to form phosphatidylglycerol (PG). Last, cardiolipin synthase catalyzes the synthesis of cardiolipin by transferring a phosphatidyl group from a second CDP-diacylglycerol to PG. It requires a divalent metal cation cofactor.

## References
PMID 3027100, PMID 3755721, PMID 3015943, PMID 1721057, PMID 16682971, PMID 16141072